A KEGG organism pathway
Organism: Streptomyces sp. SirexAA-E (Prokaryotes > Bacteria > Actinomycetota > Streptomyces)
Derived from the reference map by orthology, which does not show that the pathway is active here.
Only part of this genome's gene assignments is listed here.

## Reaction sequence 1
1) Sulfate <=> Adenylyl sulfate. ATP + Sulfate <=> Diphosphate + Adenylyl sulfate (R00529, EC 2.7.7.4). Catalysed by sulfate adenylyltransferase subunit 1: SACTE_1728, SACTE_5337; sulfate adenylyltransferase subunit 2: SACTE_1729, SACTE_5338.
2) Adenylyl sulfate => 3'-Phosphoadenylyl sulfate. ATP + Adenylyl sulfate <=> ADP + 3'-Phosphoadenylyl sulfate (R00509, EC 2.7.1.25). Catalysed by adenylylsulfate kinase: SACTE_1730, SACTE_5339.
3) 3'-Phosphoadenylyl sulfate => Sulfite. Thioredoxin + 3'-Phosphoadenylyl sulfate <=> Thioredoxin disulfide + Sulfite + Adenosine 3',5'-bisphosphate (R02021, EC 1.8.4.8). Catalysed by phosphoadenosine phosphosulfate reductase: SACTE_5340.
4) Sulfite <=> Hydrogen sulfide. Hydrogen sulfide + 6 Oxidized ferredoxin + 3 H2O <=> Sulfite + 6 Reduced ferredoxin + 6 H+ (R00859, EC 1.8.7.1). Catalysed by sulfite reductase (ferredoxin): SACTE_5342.

## Further reactions
* O-Acetyl-L-serine + Hydrogen sulfide => L-Cysteine. O-Acetyl-L-serine + Hydrogen sulfide <=> L-Cysteine + Acetate (R00897, EC 2.5.1.47). Catalysed by cysteine synthase: SACTE_0484.
* Thiosulfate => Tetrathionate. 2 Thiosulfate + Decylubiquinone <=> Tetrathionate + Decylubiquinol (R07177, EC 1.8.5.2). Catalysed by thiosulfate dehydrogenase (quinone) large subunit: SACTE_4055.
* O-Succinyl-L-homoserine + Hydrogen sulfide => Succinate + L-Homocysteine. O-Succinyl-L-homoserine + Hydrogen sulfide <=> L-Homocysteine + Succinate (R01288, EC 2.5.1.48). Catalysed by cystathionine gamma-synthase: SACTE_4205.
* Thiosulfate => Sulfite. Thiosulfate + Cyanide ion <=> Sulfite + Thiocyanate (R01931, EC 2.8.1.1). Catalysed by thiosulfate/3-mercaptopyruvate sulfurtransferase: SACTE_3601, SACTE_5013.
* L-Homoserine => O-Succinyl-L-homoserine. Succinyl-CoA + L-Homoserine <=> CoA + O-Succinyl-L-homoserine (R01777, EC 2.3.1.46). Catalysed by homoserine O-acetyltransferase/O-succinyltransferase: SACTE_5694.
* Taurine => Sulfite. Taurine + 2-Oxoglutarate + Oxygen <=> Sulfite + Aminoacetaldehyde + Succinate + CO2 (R05320, EC 1.14.11.17). Catalysed by taurine dioxygenase: SACTE_6274.
* Alkanesulfonate => Sulfite. Alkanesulfonate + Reduced FMN + Oxygen <=> Aldehyde + FMN + Sulfite + H2O (R07210, EC 1.14.14.5). Catalysed by FMN reductase: SACTE_1021, SACTE_3206; alkanesulfonate monooxygenase: SACTE_1913.
* Methanesulfonic acid => Sulfite. Methanesulfonic acid + Reduced FMN + Oxygen <=> FMN + Sulfite + H2O + Formaldehyde (R10206, EC 1.14.14.34, 1.14.14.5). Catalysed by FMN reductase: SACTE_1021, SACTE_3206; alkanesulfonate monooxygenase: SACTE_1913.

## Other genes on the map
* SACTE_6273: ABC transporter related protein [K10831; EC 7.6.2.7]
* SACTE_6272: NMT1/THI5 like domain protein [K15551]
* SACTE_6271: binding-protein-dependent transport systems inner membrane component [K15552]
* SACTE_0559: aliphatic sulfonates family ABC transporter, periplasmic ligand-binding protein [K15553]
* SACTE_5335: aliphatic sulfonates family ABC transporter, periplasmic ligand-binding protein [K15553]
* SACTE_5426: NMT1/THI5 like domain protein [K15553]
* SACTE_6518: ABC transporter substrate-binding protein [K15553]
* SACTE_0557: binding-protein-dependent transport systems inner membrane component [K15554]
* SACTE_5333: binding-protein-dependent transport systems inner membrane component [K15554]
* SACTE_5427: binding-protein-dependent transport systems inner membrane component [K15554]
* SACTE_6519: binding-protein-dependent transport systems inner membrane component [K15554]
* SACTE_0558: ABC transporter related protein [K15555; EC 7.6.2.14]
* SACTE_5334: ABC transporter related protein [K15555; EC 7.6.2.14]
* SACTE_5428: ABC transporter related protein [K15555; EC 7.6.2.14]
* SACTE_6520: ABC transporter related protein [K15555; EC 7.6.2.14]

This pathway is Sulfur metabolism - Streptomyces sp. SirexAA-E.
KEGG pathway ssx00920
Class: Metabolism > Energy metabolism

## Modules complete in this genome
* Assimilatory sulfate reduction, sulfate => H2S (M00176)
